1307442.5 (emmamglass/Bacterial_Pathogens_GENRE_Database): Methane metabolism
Organism: Fusobacterium hwasookii ChDC F174
4 reactions and 5 genes.
The model file names no subsystems; reactions are grouped by the subsystem or pathway that their identifiers have in BiGG, VMH, KEGG or MetaCyc, so a group may be only a fragment of its pathway.
Gene identifiers with a prefix, such as fhw:RN87_10330, appear to be sequence matches in KEGG and can belong to other species.

1. Fructose-Bisphosphate Aldolase, Putative, EC 4.1.2.13
   Glyceraldehyde3-phosphate + Glycerone-phosphate <=> D-fructose-1,6-bisphosphate  (cytosol)
   Genes: fhw:RN87_10330

2. Phosphofructokinase, EC 2.7.1.11
   ATP + D-fructose-6-phosphate <=> ADP + H+ + D-fructose-1,6-bisphosphate  (cytosol)
   Genes: fhw:RN87_05115

3. Fructose-1,6-Bisphosphatase, Putative / D-Fructose-1,6-Bisphosphate 1-Phosphohydrolase, Putative / Fbpase, Putative, EC 3.1.3.11
   H2O + D-fructose-1,6-bisphosphate <=> Phosphate + D-fructose-6-phosphate  (cytosol)
   Genes: fhw:RN87_07250 or fhw:RN87_08695

4. Formate dehydrogenase (NADP+), EC 1.17.1.10, 1.2.1.43
   NADP + Formate => NADPH + CO2  (cytosol)
   Genes: dov:DSCO28_53000

Genes: fhw:RN87_10330, fhw:RN87_05115, fhw:RN87_07250, fhw:RN87_08695, dov:DSCO28_53000